superpathway of chorismate metabolism in Shewanella sp. S8
Subsystem of Shewanella_sp__S8_bc8__testmultiplegenomes_RAST_fbamodel_SEED_model (TheMEMOLab/SalmonMicrobialGenomeAtlas_SMGA), a genome-scale metabolic model of Shewanella sp. S8. It holds 5 reactions and 4 genes.
The model file names no subsystems; reactions are grouped by the subsystem or pathway that their identifiers have in BiGG, VMH, KEGG or MetaCyc, so a group may be only a fragment of its pathway.

- 1-4-Dihydroxy-2-naphthoate + Farnesylfarnesylgeraniol → CO2 + PPi + 2-Demethylmenaquinol 8 in the cytosol_0. 1,4-dihydroxy-2-naphthoate octaprenyltransferase (EC 2.5.1.74), encoded by Shewanella_sp._S8_bc8__testmultiplegenomes.RAST.CDS.2458.
- S-Adenosyl-L-methionine + 2-Demethylmenaquinol 8 ⇌ S-Adenosyl-homocysteine + H+ + Menaquinol 8 in the cytosol_0. S-adenosylmethione:2-demthylmenaquinole methyltransferase (menaquinone 8) (EC 2.1.1.163), encoded by Shewanella_sp._S8_bc8__testmultiplegenomes.RAST.CDS.383.
- S-Adenosyl-L-methionine + 2-Octaprenyl-3-methyl-5-hydroxy-6-methoxy-1,4-benzoquinol ⇌ S-Adenosyl-homocysteine + H+ + Ubiquinol-8 in the cytosol_0. 5 demethylubiquinone 8 methyltransferase (EC 2.1.1.64), encoded by Shewanella_sp._S8_bc8__testmultiplegenomes.RAST.CDS.3024.
- S-Adenosyl-L-methionine + 2-Octaprenyl-6-methoxy-1,4-benzoquinol ⇌ S-Adenosyl-homocysteine + H+ + 2-Octaprenyl3-methyl-6-methoxy- 1,4-benzoquinol in the cytosol_0. 2-Octaprenyl-6-methoxy-benzoquinol methylase (EC 2.1.1.201), encoded by Shewanella_sp._S8_bc8__testmultiplegenomes.RAST.CDS.383.
- H2O + GTP → Formate + H+ + 7,8-Dihydroneopterin 3'-triphosphate in the cytosol_0. GTP 7,8-8,9-dihydrolase (EC 3.5.4.16), encoded by Shewanella_sp._S8_bc8__testmultiplegenomes.RAST.CDS.431.

Genes: Shewanella_sp._S8_bc8__testmultiplegenomes.RAST.CDS.2458, Shewanella_sp._S8_bc8__testmultiplegenomes.RAST.CDS.3024, Shewanella_sp._S8_bc8__testmultiplegenomes.RAST.CDS.431, Shewanella_sp._S8_bc8__testmultiplegenomes.RAST.CDS.383